Ubiquinone and other terpenoid-quinone biosynthesis - Desulfitobacterium hafniense Y51
KEGG pathway dsy00130
Organism: Desulfitobacterium hafniense Y51 (Prokaryotes > Bacteria > Clostridia > Desulfitobacterium)
Projected from a reference pathway through KEGG orthologs, so not all of it need apply to this organism.
Class: Metabolism > Metabolism of cofactors and vitamins

Ubiquinone (UQ), also called coenzyme Q, and plastoquinone (PQ) are electron carriers in oxidative phosphorylation and photosynthesis, respectively. The quinoid nucleus of ubiquinone is derived from the shikimate pathway; 4-hydroxybenzoate is directly formed from chorismate in bacteria, while it can be formed from either chorismate or tyrosine in yeast. The following biosynthesis of terpenoid moiety involves reactions of prenylation, decarboxylation, and three hydroxylations alternating with three methylations. The order of these reactions are somewhat different between bacteria and yeast. Phylloquinone (vitamin K1), menaquinone (vitamin K2), and tocopherol (vitamin E) are fat-soluble vitamins. Phylloquinone is a compound present in all photosynthetic plants serving as a cofactor for photosystem I-mediated electron transport. Menaquinone is an obligatory component of the electron-transfer pathway in bacteria.

Menaquinone biosynthesis, chorismate (+ polyprenyl-PP) => menaquinol (module M00116, partly present)
1. Chorismate <=> Isochorismate (R01717, EC 5.4.4.2). Catalysed by menaquinone-specific isochorismate synthase: menF (DSY0517).
2. Isochorismate => 2-Succinyl-5-enolpyruvyl-6-hydroxy-3-cyclohexene-1-carboxylate. Isochorismate + 2-Oxoglutarate <=> 2-Succinyl-5-enolpyruvyl-6-hydroxy-3-cyclohexene-1-carboxylate + CO2 (R08165, EC 2.2.1.9). Catalysed by 2-succinyl-5-enolpyruvyl-6-hydroxy-3-cyclohexene-1-carboxylate synthase: menD (DSY0518).
3. 2-Succinyl-5-enolpyruvyl-6-hydroxy-3-cyclohexene-1-carboxylate => (1R,6R)-6-Hydroxy-2-succinylcyclohexa-2,4-diene-1-carboxylate. 2-Succinyl-5-enolpyruvyl-6-hydroxy-3-cyclohexene-1-carboxylate <=> (1R,6R)-6-Hydroxy-2-succinylcyclohexa-2,4-diene-1-carboxylate + Pyruvate (R08166, EC 4.2.99.20). Catalysed by 2-succinyl-6-hydroxy-2,4-cyclohexadiene-1-carboxylate synthase: DSY0519.
4. (1R,6R)-6-Hydroxy-2-succinylcyclohexa-2,4-diene-1-carboxylate => 2-Succinylbenzoate. 2-Succinylbenzoate + H2O <=> (1R,6R)-6-Hydroxy-2-succinylcyclohexa-2,4-diene-1-carboxylate (R04031, EC 4.2.1.113). Catalysed by o-succinylbenzoate synthase: menC (DSY0522).
5. 2-Succinylbenzoate => 2-Succinylbenzoyl-CoA. ATP + 2-Succinylbenzoate + CoA <=> AMP + Diphosphate + 2-Succinylbenzoyl-CoA (R04030, EC 6.2.1.26). Catalysed by o-succinylbenzoate---CoA ligase: menE (DSY0521).
6. 2-Succinylbenzoyl-CoA <=> 1,4-Dihydroxy-2-naphthoyl-CoA. 2-Succinylbenzoyl-CoA <=> 1,4-Dihydroxy-2-naphthoyl-CoA + H2O (R07263, EC 4.1.3.36). Catalysed by naphthoate synthase: menB (DSY0520).
7. 1,4-Dihydroxy-2-naphthoyl-CoA => 1,4-Dihydroxy-2-naphthoate. Reaction R07262. No gene is listed for this step.
8. 1,4-Dihydroxy-2-naphthoate + all-trans-Polyprenyl diphosphate => Demethylmenaquinol. all-trans-Polyprenyl diphosphate + 1,4-Dihydroxy-2-naphthoate <=> Demethylmenaquinol + Diphosphate + CO2 (R10757, EC 2.5.1.74). Catalysed by 1,4-dihydroxy-2-naphthoate polyprenyltransferase: menA (DSY2871).
9. Demethylmenaquinol => Menaquinol. Demethylmenaquinol + S-Adenosyl-L-methionine <=> Menaquinol + S-Adenosyl-L-homocysteine (R09736, EC 2.1.1.163). Catalysed by demethylmenaquinone methyltransferase / 2-methoxy-6-polyprenyl-1,4-benzoquinol methylase: menG (DSY1907).

Further reactions
* 2-Methoxy-6-all-trans-polyprenyl-1,4-benzoquinol => 5-Methoxy-2-methyl-3-(all-trans-polyprenyl)benzene-1,4-diol. S-Adenosyl-L-methionine + 2-Methoxy-6-all-trans-polyprenyl-1,4-benzoquinol <=> S-Adenosyl-L-homocysteine + 5-Methoxy-2-methyl-3-(all-trans-polyprenyl)benzene-1,4-diol (R09737, EC 2.1.1.201). Catalysed by demethylmenaquinone methyltransferase / 2-methoxy-6-polyprenyl-1,4-benzoquinol methylase: menG.
* 2-Polyprenyl-6-methoxy-1,4-benzoquinone + S-Adenosyl-L-methionine <=> 2-Polyprenyl-3-methyl-6-methoxy-1,4-benzoquinone + S-Adenosyl-L-homocysteine (R08774). Catalysed by demethylmenaquinone methyltransferase / 2-methoxy-6-polyprenyl-1,4-benzoquinol methylase: menG.

Compounds on the reference map, across all species
L-Tyrosine; 4-Hydroxybenzoate; p-Coumaroyl-CoA; Chorismate; Geranyl diphosphate; Geranylgeranyl diphosphate; Ubiquinol; trans-Cinnamate; Homogentisate; 4-Coumarate; Menaquinone; Isochorismate; 3-(4-Hydroxyphenyl)pyruvate; Phylloquinone; alpha-Tocopherol; gamma-Tocopherol; 2-Succinylbenzoate; 4-Hydroxybenzoyl-CoA; 2-Succinylbenzoyl-CoA; Phylloquinol; 1,4-Dihydroxy-2-naphthoate; (R)-3-(4-Hydroxyphenyl)lactate; 4-(beta-D-Glucosyloxy)benzoate; all-trans-Nonaprenyl diphosphate; Phytyl diphosphate; 2-Polyprenylphenol; (1R,6R)-6-Hydroxy-2-succinylcyclohexa-2,4-diene-1-carboxylate; Menaquinol; all-trans-Polyprenyl diphosphate; 4-Hydroxy-3-polyprenylbenzoate; Vitamin K1 epoxide; Spirodilactone; Geranylhydroquinone; 2-Phytyl-1,4-naphthoquinone; delta-Tocopherol; beta-Tocopherol; alpha-Tocotrienol; beta-Tocotrienol; gamma-Tocotrienol; delta-Tocotrienol; 1,4-Dihydroxy-2-naphthoyl-CoA; 2-Methyl-6-phytylquinol; 2,3-Dimethyl-5-phytylquinol; 2-Succinyl-5-enolpyruvyl-6-hydroxy-3-cyclohexene-1-carboxylate; Plastoquinol-9; Futalosine; Dehypoxanthine futalosine; Cyclic dehypoxanthine futalosine; 1,4-Dihydroxy-6-naphthoate; Shikonin; 2-Polyprenyl-6-hydroxyphenol; 2-Polyprenyl-6-methoxyphenol; 3,4-Dihydroxy-5-polyprenylbenzoate; 3-Methoxy-4-hydroxy-5-polyprenylbenzoate; 2-Methyl-6-solanyl-1,4-benzoquinol; Geranyl-hydroxybenzoate; 3''-Hydroxy-geranylhydroquinone; Deoxyshikonin; Dihydroechinofuran; Dihydroshikonofuran; Demethylmenaquinol; 2-Methoxy-6-all-trans-polyprenyl-1,4-benzoquinol; 5-Methoxy-2-methyl-3-(all-trans-polyprenyl)benzene-1,4-diol; 2,3-Epoxymenaquinone; 6-Geranylgeranyl-2-methylbenzene-1,4-diol; 6-Geranylgeranyl-2,3-dimethylbenzene-1,4-diol; 3-[(1-Carboxyvinyl)oxy]benzoate; 6-Amino-6-deoxyfutalosine; Demethylphylloquinol; 3-Demethylubiquinol; 2-Carboxy-1,4-naphthoquinone

Related pathways
* Oxidative phosphorylation; Phenylalanine, tyrosine and tryptophan biosynthesis; Terpenoid backbone biosynthesis
